Organism: Homo sapiens
Category: Metabolic

Description
A triglyceride (TG, triacylglycerol, TAG, or triacylglyceride) is an ester derived from glycerol and three fatty acids. Triglycerides are the main constituents of body fat in humans and other animals, as well as vegetable fat. They are also present in the blood to enable the bidirectional transference of adipose fat and blood glucose from the liver, and are a major component of human skin oils. (Wikipedia) De novo biosynthesis of triglycerides is also known as the phosphatidic acid pathway, and it is mainly associated with the liver and adipose tissue. All membrane-localized enzymes are coloured dark green in the image. First, dihydroxyacetone phosphate (or glycerone phosphate) from glycolysis is used by the cytosolic enzyme glycerol-3-phosphate dehydrogenase [NAD(+)] to synthesize sn-glycerol 3-phosphate. Second, the mitochondrial outer membrane enzyme glycerol-3-phosphate acyltransferase esterifies an acyl-group to the sn-1 position of sn-glycerol 3-phosphate to form 1-acyl-sn-glycerol 3-phosphate (lysophosphatidic acid or LPA). The next three steps are localized to the endoplasmic reticulum membrane. The enzyme 1-acyl-sn-glycerol-3-phosphate acyltransferase converts LPA into phosphatidic acid (1,2-diacyl-sn-glycerol 3-phosphate) by esterifying an acyl-group to the sn-2 position of the glycerol backbone. Next, magnesium-dependent phosphatidate phosphatase catalyzes the conversion of phosphatidic acid into diacylglycerol. Last, the enzyme diacylglycerol O-acyltransferase synthesizes triacylglycerol from diacylglycerol and a fatty acyl-CoA.

Proteins
Glycerol-3-phosphate acyltransferase 1, mitochondrial (GPAM, Q9HCL2); Glycerol-3-phosphate dehydrogenase [NAD(+)], cytoplasmic (GPD1, P21695); 1-acyl-sn-glycerol-3-phosphate acyltransferase alpha (AGPAT1, Q99943); Diacylglycerol O-acyltransferase 1 (DGAT1, O75907); Phosphatidate phosphatase LPIN1 (LPIN1, Q14693)

Metabolites
Anteisoheneicosanoyl-CoA; Coenzyme A; DG(a-21:0/22:0/0:0); Dihydroxyacetone phosphate; Docosanoyl-CoA; Glycerol 3-phosphate; Hydrogen Ion; Isoheneicosanoyl-CoA; LPA(a-21:0/0:0); NAD; NADH; PA(a-21:0/22:0); Phosphate; TG(a-21:0/22:0/i-21:0); Water

Reactions
1. NADH + Dihydroxyacetone phosphate + Hydrogen Ion => NAD + Glycerol 3-phosphate; catalysed by Glycerol-3-phosphate dehydrogenase [NAD(+)], cytoplasmic (GPD1)
2. Anteisoheneicosanoyl-CoA + Glycerol 3-phosphate => Coenzyme A + LPA(a-21:0/0:0); catalysed by Glycerol-3-phosphate acyltransferase 1, mitochondrial (GPAM)
3. Docosanoyl-CoA + LPA(a-21:0/0:0) => Coenzyme A + PA(a-21:0/22:0); catalysed by 1-acyl-sn-glycerol-3-phosphate acyltransferase alpha (AGPAT1)
4. Water + PA(a-21:0/22:0) => DG(a-21:0/22:0/0:0) + Phosphate; catalysed by Phosphatidate phosphatase LPIN1 (LPIN1)
5. Isoheneicosanoyl-CoA + DG(a-21:0/22:0/0:0) => Coenzyme A + TG(a-21:0/22:0/i-21:0); catalysed by Diacylglycerol O-acyltransferase 1 (DGAT1)

Linked pathways
Glycolysis via Dihydroxyacetone phosphate

References
PMID 18238778, PMID 21873652, PMID 16214399, PMID 8944226, PMID 24549054, PMID 7772607, PMID 14702039, PMID 17974005

Pathway: De Novo Triacylglycerol Biosynthesis TG(a-21:0/22:0/i-21:0) (SMP0038210, PW039114)